poly(glycerol phosphate) wall teichoic acid biosynthesis in Escherichia albertii
Subsystem of Escherichia_albertii_Metacyc (JunGeng/Microbiota-D3), a genome-scale metabolic model of Escherichia albertii. It holds 3 reactions and 4 genes.

1. undecaprenyl-phosphate N-acetylglucosaminyl 1-phosphate transferase;UDP-N-acetylglucosaminemdashundecaprenyl-phosphate N-acetylglucosaminephosphotransferase (GLCNACPTRANS-RXN), EC 2.7.8.33
   di-trans,octa-cis-undecaprenyl phosphate + UDP-N-acetyl-alpha-D-glucosamine => N-acetyl-alpha-D-glucosaminyldiphospho-ditrans,octacis-undecaprenol + UMP  (system)
   Genes: WP_001050963.1

2. glycerol-3-phosphate cytidylyltransferase (2.7.7.39-RXN), EC 2.7.7.39
   CTP + sn-glycerol 3-phosphate + H+ => CDP-glycerol + diphosphate  (system)
   Genes: WP_044707988.1 or WP_044710398.1

3. UDP-N-acetylglucosamine 2-epimerase;UDP-N-acetyl glucosamine 2-epimerase (UDPGLCNACEPIM-RXN), EC 5.1.3.14
   UDP-N-acetyl-alpha-D-glucosamine <=> UDP-N-acetyl-alpha-D-mannosamine  (system)
   Genes: WP_000866668.1